One subsystem of Rectum.out.p_ctg.gfa.seq.fa.len.circular.fa.047 (ParkinsonLab/ChickenGIT_modeling), a genome-scale metabolic model of an organism or community that the file does not name: 4 reactions and 1 gene.

reaction | equation | compartment | EC | gene rule | PMID
CDP-choline:1,2-diacyl-sn-glycerol cholinephosphotransferase | CDPcholine + 1,2-Diacyl-sn-glycerol => H+ + CMP + Lecithin | cytosol | 2.7.8.2, 2.7.8.16 | Rectum_out_p_ctg_gfa_seq_fa_len_circular_1348999_1349841 | -
CDP-choline:1-alkyl-2-acetylglycerol cholinephosphotransferase | CDPcholine + 1-Alkyl-2-acetyl-sn-glycerol <=> H+ + CMP + 2-Acetyl-1-alkyl-sn-glycero-3-phosphocholine | cytosol | 2.7.8.2, 2.7.8.16 | Rectum_out_p_ctg_gfa_seq_fa_len_circular_1348999_1349841 | -
CMP-N-trimethyl-2-aminoethylphosphonate:1,2-diacylglycerol cholinephosphotransferase | 1,2-Diacyl-sn-glycerol + CMP-2-trimethylaminoethylphosphonate <=> H+ + CMP + Diacylglyceryl-2-trimethylaminoethylphosphonate | cytosol | 2.7.8.2, 2.7.8.16 | Rectum_out_p_ctg_gfa_seq_fa_len_circular_1348999_1349841 | -
rxn07266 | CDPcholine + 1-Alkyl-2-acylglycerol <=> H+ + CMP + 1-Radyl-2-acyl-sn-glycero-3-phosphocholine | cytosol | 2.7.8.2, 2.7.8.16 | Rectum_out_p_ctg_gfa_seq_fa_len_circular_1348999_1349841 | -

Subsystem: choline biosynthesis III